Lactobacillus crispatus strain UMNLC14 (Tjmoutinho/Lactobacillus): Reactions with no subsystem (part 1 of 2)
Organism: Lactobacillus crispatus
251 reactions and 180 genes.

- H2O + N-Acyl-L-aspartate <-> L-Aspartate + Carboxylic acid in the cytosol. N-Acyl-L-aspartate amidohydrolase (EC 3.5.1.15), encoded by 47770__SBML_DOTOSBML_DOT__peg_._399.
- H2O + gly-asp-L <-> Glycine + L-Aspartate in the cytosol. aminopeptidase (EC 3.4.13.18), encoded by 47770__SBML_DOTOSBML_DOT__peg_._1177 or 47770__SBML_DOTOSBML_DOT__peg_._579.
- H2O + Gly-Phe <-> Glycine + L-Phenylalanine in the cytosol. Gly-Phe aminopeptidase (EC 3.4.11.2), encoded by 47770__SBML_DOTOSBML_DOT__peg_._1177 or 47770__SBML_DOTOSBML_DOT__peg_._579.
- H2O + L-alanylglycine <-> Glycine + L-Alanine in the cytosol. aminopeptidase (EC 3.4.13.18), encoded by 47770__SBML_DOTOSBML_DOT__peg_._1177 or 47770__SBML_DOTOSBML_DOT__peg_._579.
- H2O + Gly-Tyr <-> Glycine + L-Tyrosine in the cytosol. Gly-Try aminopeptidase (EC 3.4.11.2), encoded by 47770__SBML_DOTOSBML_DOT__peg_._1177 or 47770__SBML_DOTOSBML_DOT__peg_._579.
- H2O + Gly-Gln <-> Glycine + L-Glutamine in the cytosol. aminopeptidase (EC 3.4.13.18), encoded by 47770__SBML_DOTOSBML_DOT__peg_._1177 or 47770__SBML_DOTOSBML_DOT__peg_._579.
- H2O + Gly-Cys <-> Glycine + L-Cysteine in the cytosol. Gly-Cys aminopeptidase (EC 3.4.11.2), encoded by 47770__SBML_DOTOSBML_DOT__peg_._1177 or 47770__SBML_DOTOSBML_DOT__peg_._579.
- H2O + gly-glu-L <-> L-Glutamate + Glycine in the cytosol. methionyl aminopeptidase, encoded by 47770__SBML_DOTOSBML_DOT__peg_._1177 or 47770__SBML_DOTOSBML_DOT__peg_._579.
- ATP + L-Glutamate + 10-Formyltetrahydrofolate -> ADP + Phosphate + H+ + 10-Formyl-THF-L-glutamate in the cytosol. 10-Formyltetrahydrofolate:L-glutamate ligase (ADP-forming) (EC 6.3.2.12, 6.3.2.17), encoded by 47770__SBML_DOTOSBML_DOT__peg_._802 and 47770__SBML_DOTOSBML_DOT__peg_._802.
- H2O + ala-L-glu-L <-> L-Glutamate + L-Alanine in the cytosol. methionyl aminopeptidase, encoded by 47770__SBML_DOTOSBML_DOT__peg_._1177 or 47770__SBML_DOTOSBML_DOT__peg_._579.
- 2-Oxoglutarate + 4-Hydroxy-L-glutamate <-> L-Glutamate + 4-Hydroxy-2-oxoglutarate in the cytosol. 4-Hydroxy-L-glutamate:2-oxoglutarate aminotransferase (EC 2.6.1.23), encoded by 47770__SBML_DOTOSBML_DOT__peg_._1661.
- ATP + L-Glutamate + H+ <-> ADP + L-Glutamyl 1-phosphate in the cytosol. ATP:L-glutamate 1-phosphotransferase (EC 2.7.2.13), encoded by 47770__SBML_DOTOSBML_DOT__peg_._1621.
- 41.2914 ATP + 0.00793966 NAD + 0.00793966 NADP + 0.00793966 CoA + 0.00793966 FAD + 0.00793966 Pyridoxal phosphate + 0.00793966 S-Adenosyl-L-methionine + 0.261005 L-Glutamate + 0.00793966 Heme + 0.00793966 Mn2+ + 0.409331 Glycine + 0.00793966 Zn2+ + 0.267561 L-Alanine + 0.0424026 GTP + 0.323695 L-Lysine + 0.148326 L-Aspartate + 0.00793966 GSH + 0.00793966 Sulfate + 0.193398 L-Arginine + 0.0261242 CTP + 0.261005 L-Glutamine + 0.216753 L-Serine + 0.00793966 TPP + 0.00793966 Cu2+ + 0.113498 L-Methionine + 0.0282247 UTP + 0.00793966 Ca2+ + 0.0544956 L-Tryptophan + 0.176189 L-Phenylalanine + 41.257 H+ + 0.11104 L-Tyrosine + 0.056954 L-Cysteine + 0.00793966 Tetrahydrofolate + 0.00793966 Cl- + 0.34746 L-Leucine + 0.0169379 dATP + 0.00793966 Putrescine + 0.0819482 L-Histidine + 0.161028 L-Proline + 0.148326 L-Asparagine + 0.00793966 Co2+ + 0.307716 L-Valine + 0.186842 L-Threonine + 0.00793966 Calomide + 0.00793966 10-Formyltetrahydrofolate + 0.00793966 K+ + 0.00793966 Riboflavin + 0.00993912 dGTP + 0.00793966 Mg + 0.00793966 Spermidine + 0.270429 L-Isoleucine + 0.00793966 5-Methyltetrahydrofolate + 0.00993912 dCTP + 0.0169379 TTP + 0.00793966 Siroheme + 0.00180606 Bactoprenyl diphosphate + 0.00793966 Fe2+ + 0.00793966 fe3 + 0.00180606 tcam + 0.00793966 ACP + 0.00793966 2-Demethylmenaquinone 8 + 0.00793966 Menaquinone 8 + 0.00858713 phosphatidylethanolamine dioctadecanoyl + 0.00858713 Phosphatidylglycerol dioctadecanoyl + 0.00793966 Ubiquinone-8 + 0.00180606 Peptidoglycan polymer (n subunits) + 0.00180606 glycerol teichoic acid (n=45), linked, unsubstituted + 0.00180606 glycerol teichoic acid (n=45), linked, D-ala substituted + 0.00180606 glycerol teichoic acid (n=45), linked, glucose substituted + 0.00858713 Diisoheptadecanoylphosphatidylethanolamine + 0.00858713 Dianteisoheptadecanoylphosphatidylethanolamine + 0.00858713 Diisoheptadecanoylphosphatidylglycerol + 0.00858713 Dianteisoheptadecanoylphosphatidylglycerol + 0.00180606 Stearoyllipoteichoic acid (n=24), linked, unsubstituted + 0.00180606 Isoheptadecanoyllipoteichoic acid (n=24), linked, unsubstituted + 0.00180606 Anteisoheptadecanoyllipoteichoic acid (n=24), linked, unsubstituted + 0.00180606 Stearoyllipoteichoic acid (n=24), linked, glucose substituted + 0.00180606 Isoheptadecanoyllipoteichoic acid (n=24), linked, glucose substituted + 0.00180606 Anteisoheptadecanoyllipoteichoic acid (n=24), linked, glucose substituted + 0.00180606 Stearoyllipoteichoic acid (n=24), linked, N-acetyl-D-glucosamine + 0.00180606 Isoheptadecanoyllipoteichoic acid (n=24), linked, N-acetyl-D-glucosamine + 0.00180606 Anteisoheptadecanoyllipoteichoic acid (n=24), linked, N-acetyl-D-glucosamine + 0.00180606 Stearoyllipoteichoic acid (n=24), linked, D-alanine substituted + 0.00180606 Isoheptadecanoyllipoteichoic acid (n=24), linked, D-alanine substituted + 0.00180606 Anteisoheptadecanoyllipoteichoic acid (n=24), linked, D-alanine substituted + 0.00858713 Stearoylcardiolipin (B. subtilis) + 0.00858713 Isoheptadecanoylcardiolipin (B. subtilis) + 0.00858713 Anteisoheptadecanoylcardiolipin (B. subtilis) + Protein biosynthesis + DNA replication + RNA transcription -> 45.354 H2O + 41.257 ADP + 41.2491 Phosphate + 0.1849 PPi + 0.00793966 Dimethylbenzimidazole + 0.00793966 Cobinamide + Biomass + 0.00793966 apo-ACP + 0.00722423 Peptidoglycan polymer (n-1 subunits) in the cytosol. GramPositiveBiomass auto biomass, no gene assigned.
- Undecaprenyl-diphospho-N-acetylmuramoyl--N-acetylglucosamine-L-ala-D-glu-meso-2-6-diaminopimeloyl-D-ala-D-ala + Peptidoglycan polymer (n-1 subunits) <-> Bactoprenyl diphosphate + Peptidoglycan polymer (n subunits) in the cytosol. Peptidoglycan subunit synthesis, encoded by 47770__SBML_DOTOSBML_DOT__peg_._1868 or 47770__SBML_DOTOSBML_DOT__peg_._412.
- Prenol-45n teichoic acid-alanine substituted + Peptidoglycan polymer (n-1 subunits) -> H+ + Undecaprenylphosphate + glycerol teichoic acid (n=45), linked, D-ala substituted in the cytosol. Teichoic acid (D-alanine substituted) export (EC 3.6.3.40), no gene assigned.
- Prenol-45n teichoic acid-glucose substituted + Peptidoglycan polymer (n-1 subunits) -> H+ + Undecaprenylphosphate + glycerol teichoic acid (n=45), linked, glucose substituted in the cytosol. Teichoic acid (glucose substituted) export (EC 3.6.3.40), no gene assigned.
- Prenol-45n teichoic acid + Peptidoglycan polymer (n-1 subunits) -> H+ + Undecaprenylphosphate + glycerol teichoic acid (n=45), linked, unsubstituted in the cytosol. Teichoic acid (unsubstituted) export (EC 3.6.3.40), no gene assigned.
- H2O + ala-L-Thr-L <-> L-Alanine + L-Threonine in the cytosol. methionyl aminopeptidase, encoded by 47770__SBML_DOTOSBML_DOT__peg_._1177 or 47770__SBML_DOTOSBML_DOT__peg_._579.
- H2O + Ala-Gln <-> L-Alanine + L-Glutamine in the cytosol. aminopeptidase (EC 3.4.13.18), encoded by 47770__SBML_DOTOSBML_DOT__peg_._1177 or 47770__SBML_DOTOSBML_DOT__peg_._579.
- H2O + ala-L-asp-L <-> L-Alanine + L-Aspartate in the cytosol. aminopeptidase (EC 3.4.13.18), encoded by 47770__SBML_DOTOSBML_DOT__peg_._1177 or 47770__SBML_DOTOSBML_DOT__peg_._579.
- H2O + Ala-His <-> L-Alanine + L-Histidine in the cytosol. aminopeptidase (EC 3.4.13.18), encoded by 47770__SBML_DOTOSBML_DOT__peg_._1177 or 47770__SBML_DOTOSBML_DOT__peg_._579.
- H2O + H+ + met-L-ala-L <-> L-Alanine + L-Methionine in the cytosol. methionyl aminopeptidase, encoded by 47770__SBML_DOTOSBML_DOT__peg_._1177 or 47770__SBML_DOTOSBML_DOT__peg_._579.
- H2O + Gly-Met <-> Glycine + L-Methionine in the cytosol. aminopeptidase (EC 3.4.13.18), encoded by 47770__SBML_DOTOSBML_DOT__peg_._1177 or 47770__SBML_DOTOSBML_DOT__peg_._579.
- H2O + Gly-Leu <-> Glycine + L-Leucine in the cytosol. Gly-Leu aminopeptidase (EC 3.4.11.2), encoded by 47770__SBML_DOTOSBML_DOT__peg_._1177 or 47770__SBML_DOTOSBML_DOT__peg_._579.
- H2O + Glycodeoxycholate <-> Glycine + Deoxycholate in the cytosol. Glycodeoxycholate amidohydrolase (EC 3.5.1.24), encoded by 47770__SBML_DOTOSBML_DOT__peg_._678.
- H2O + gly-asn-L <-> Glycine + L-Asparagine in the cytosol. methionyl aminopeptidase, encoded by 47770__SBML_DOTOSBML_DOT__peg_._1177 or 47770__SBML_DOTOSBML_DOT__peg_._579.
- H2O + Taurodeoxycholate <-> Taurine + Deoxycholate in the cytosol. Taurodeoxycholate amidohydrolase (EC 3.5.1.24), encoded by 47770__SBML_DOTOSBML_DOT__peg_._678.
- ATP + L-Tyrosine + L-Cysteine + 1-deoxy-D-xylulose5-phosphate -> H2O + CO2 + PPi + AMP + L-Alanine + 2 H+ + 4-Methyl-5--2-phosphoethyl-thiazole + 4-Hydroxy-benzylalcohol in the cytosol. thiazole phosphate synthesis, encoded by 47770__SBML_DOTOSBML_DOT__peg_._829.
- H2O + O-Acylcarnitine <-> Carboxylic acid + H+ + Carnitine in the cytosol. O-Acylcarnitine acylhydrolase (EC 3.1.1.28), encoded by 47770__SBML_DOTOSBML_DOT__peg_._1403.
- H2O + Amide <-> NH3 + Carboxylic acid in the cytosol. rxn07056 (EC 3.5.1.1, 3.5.1.12, 3.5.1.19), encoded by 47770__SBML_DOTOSBML_DOT__peg_._1244.
- 24 CDPglycerol + Diglucosyl-1,2 diisohexadecanoylglycerol <-> 24 CMP + 24 H+ + Isohexadecanoyllipoteichoic acid (n=24), linked, unsubstituted in the cytosol. isohexadecanoyl-lipoteichoic acid synthesis (n=24), linked, unsubstituted (EC 2.7.8.12), encoded by 47770__SBML_DOTOSBML_DOT__peg_._674.
- 24 ATP + 24 D-Alanine + Isohexadecanoyllipoteichoic acid (n=24), linked, unsubstituted -> 24 PPi + 24 AMP + 48 H+ + Isohexadecanoyllipoteichoic acid (n=24), linked, D-alanine substituted in the cytosol. isohexadecanoyl-lipoteichoic acid synthesis (n=24), unlinked, D-alanine substituted, encoded by 47770__SBML_DOTOSBML_DOT__peg_._14.
- 24 UDP-glucose + Isohexadecanoyllipoteichoic acid (n=24), linked, unsubstituted <-> 24 UDP + Isohexadecanoyllipoteichoic acid (n=24), linked, glucose substituted in the cytosol. isohexadecanoyl-lipoteichoic acid synthesis (n=24), linked, glucose substituted (EC 2.4.1.52), encoded by 47770__SBML_DOTOSBML_DOT__peg_._670.
- -> DNA replication in the cytosol. DNA replication, encoded by (47770__SBML_DOTOSBML_DOT__peg_._1320 or 47770__SBML_DOTOSBML_DOT__peg_._1806) and (47770__SBML_DOTOSBML_DOT__peg_._1792 or 47770__SBML_DOTOSBML_DOT__peg_._319) and 47770__SBML_DOTOSBML_DOT__peg_._100 and 47770__SBML_DOTOSBML_DOT__peg_._1418 and 47770__SBML_DOTOSBML_DOT__peg_._1460 and 47770__SBML_DOTOSBML_DOT__peg_._1798 and 47770__SBML_DOTOSBML_DOT__peg_._1799 and 47770__SBML_DOTOSBML_DOT__peg_._208 and 47770__SBML_DOTOSBML_DOT__peg_._216 and 47770__SBML_DOTOSBML_DOT__peg_._392 and 47770__SBML_DOTOSBML_DOT__peg_._393 and 47770__SBML_DOTOSBML_DOT__peg_._544 and 47770__SBML_DOTOSBML_DOT__peg_._566 and 47770__SBML_DOTOSBML_DOT__peg_._679 and 47770__SBML_DOTOSBML_DOT__peg_._92 and 47770__SBML_DOTOSBML_DOT__peg_._93 and 47770__SBML_DOTOSBML_DOT__peg_._96 and 47770__SBML_DOTOSBML_DOT__peg_._97 and 47770__SBML_DOTOSBML_DOT__peg_._982.
- ATP + H+ + ribose-5-phosphate <-> ADP + Ribose 1,5-bisphosphate in the cytosol. ATP:D-ribose-5-phosphate 1-phosphotransferase (EC 2.7.1.18), encoded by 47770__SBML_DOTOSBML_DOT__peg_._1672.
- CTP + 1,2-diisohexadecanoyl-sn-glycerol 3-phosphate <-> PPi + H+ + CDP-1,2-diisohexadecanoylglycerol in the cytosol. isohexadecanoyl-phosphatidate cytidylyltransferase (EC 2.7.7.41), encoded by 47770__SBML_DOTOSBML_DOT__peg_._506.
- Glycerol-3-phosphate + CDP-1,2-diisohexadecanoylglycerol <-> CMP + Diisohexadecanoylphosphatidylglycerophosphate in the cytosol. isohexadecanoyl-CDPdiacylglycerol:sn-glycerol-3-phosphate 3-phosphatidyltransferase (EC 2.7.8.5), encoded by 47770__SBML_DOTOSBML_DOT__peg_._1393.
- CMP-N-acetylneuraminate + GT1a <-> CMP + H+ + GQ1 in the cytosol. rxn03463 (EC 2.4.99.8), encoded by 47770__SBML_DOTOSBML_DOT__peg_._572.
- Neu5Ac + GT1b <-> H2O + GQ1 in the cytosol. Acylneuraminyl hydrolase (EC 3.2.1.18), encoded by 47770__SBML_DOTOSBML_DOT__peg_._1251 or 47770__SBML_DOTOSBML_DOT__peg_._1262.
- H2O + LACT <-> D-Glucose + Galactose in the cytosol. Lactose galactohydrolase (EC 3.2.1.108, 3.2.1.23), encoded by 47770__SBML_DOTOSBML_DOT__peg_._766 or (47770__SBML_DOTOSBML_DOT__peg_._1593 or 47770__SBML_DOTOSBML_DOT__peg_._903) or 47770__SBML_DOTOSBML_DOT__peg_._767 or (47770__SBML_DOTOSBML_DOT__peg_._1593 or 47770__SBML_DOTOSBML_DOT__peg_._903).
- H2O + Maltopentaose <-> D-Glucose + Maltotetraose in the cytosol. Maltodextrin glucosidase (maltopentaose), encoded by 47770__SBML_DOTOSBML_DOT__peg_._369.
- H2O + Maltohexaose <-> D-Glucose + Maltopentaose in the cytosol. Maltodextrin glucosidase (maltohexaose), encoded by 47770__SBML_DOTOSBML_DOT__peg_._369.
- H2O + Maltotetraose <-> D-Glucose + Amylotriose in the cytosol. Maltodextrin glucosidase (maltotetraose), encoded by 47770__SBML_DOTOSBML_DOT__peg_._369.
- D-Glucose <-> D-Fructose in the cytosol. D-glucose aldose-ketose-isomerase (EC 5.3.1.5), encoded by 47770__SBML_DOTOSBML_DOT__peg_._1668.
- ATP + D-Fructose <-> ADP + H+ + D-fructose-6-phosphate in the cytosol. ATP:D-fructose 6-phosphotransferase (EC 2.7.1.1, 2.7.1.4), encoded by 47770__SBML_DOTOSBML_DOT__peg_._107.
- ITP + D-fructose-6-phosphate <-> H+ + IDP + D-fructose-1,6-bisphosphate in the cytosol. ITP:D-fructose-6-phosphate 1-phosphotransferase (EC 2.7.1.11), encoded by 47770__SBML_DOTOSBML_DOT__peg_._42 or 47770__SBML_DOTOSBML_DOT__peg_._43.
- UTP + D-fructose-6-phosphate <-> UDP + H+ + D-fructose-1,6-bisphosphate in the cytosol. UTP:D-fructose-6-phosphate 1-phosphotransferase (EC 2.7.1.11), encoded by 47770__SBML_DOTOSBML_DOT__peg_._42 or 47770__SBML_DOTOSBML_DOT__peg_._43.
- ADP + D-fructose-6-phosphate <-> AMP + 2 H+ + D-fructose-1,6-bisphosphate in the cytosol. ADP:D-fructose-6-phosphate 1-phosphotransferase (EC 2.7.1.146), encoded by 47770__SBML_DOTOSBML_DOT__peg_._744.
- CTP + D-fructose-6-phosphate <-> H+ + CDP + D-fructose-1,6-bisphosphate in the cytosol. CTP:D-fructose-6-phosphate 1-phosphotransferase (EC 2.7.1.11), encoded by 47770__SBML_DOTOSBML_DOT__peg_._42 or 47770__SBML_DOTOSBML_DOT__peg_._43.
- NAD + D-mannitol-1-phosphate <-> NADH + H+ + D-fructose-6-phosphate in the cytosol. D-Mannitol-1-phosphate:NAD+ 5-oxidoreductase (EC 1.1.1.17), encoded by 47770__SBML_DOTOSBML_DOT__peg_._199 or 47770__SBML_DOTOSBML_DOT__peg_._199.
- D-mannose-6-phosphate <-> D-fructose-6-phosphate in the cytosol. D-mannose-6-phosphate aldose-ketose-isomerase (EC 5.3.1.8), encoded by 47770__SBML_DOTOSBML_DOT__peg_._1662.
- D-glucose-6-phosphate <-> D-fructose-6-phosphate in the cytosol. D-glucose-6-phosphate aldose-ketose-isomerase (EC 5.3.1.9), encoded by 47770__SBML_DOTOSBML_DOT__peg_._1668.
- H2O + Maltoheptaose <-> D-Glucose + Maltohexaose in the cytosol. Maltodextrin glucosidase (maltoheptaose), encoded by 47770__SBML_DOTOSBML_DOT__peg_._369.
- H2O + alpha-Methyl-D-glucoside <-> D-Glucose + Methanol in the cytosol. beta-glucosidase (methyl-alpha-D-glucoside) (EC 3.2.1.21), encoded by 47770__SBML_DOTOSBML_DOT__peg_._1251 or 47770__SBML_DOTOSBML_DOT__peg_._1262.
- H2O + beta-Methylglucoside <-> D-Glucose + Methanol in the cytosol. beta-glucosidase (EC 3.2.1.21), encoded by 47770__SBML_DOTOSBML_DOT__peg_._1251 or 47770__SBML_DOTOSBML_DOT__peg_._1262.
- H2O + GA1 <-> Galactose + GA2 in the cytosol. Gal-beta1->3GalNAc-beta1->4Gal-beta1->4Glc-beta1->1'Cer galactohydrolase (EC 3.2.1.23), encoded by 47770__SBML_DOTOSBML_DOT__peg_._1593 or 47770__SBML_DOTOSBML_DOT__peg_._903.
- H2O + GM2 <-> Neu5Ac + GA2 in the cytosol. rxn06752 (EC 3.2.1.18), encoded by 47770__SBML_DOTOSBML_DOT__peg_._1251 or 47770__SBML_DOTOSBML_DOT__peg_._1262.
- Neu5Ac + LacCer <-> H2O + GM3 in the cytosol. rxn06394 (EC 3.2.1.18), encoded by 47770__SBML_DOTOSBML_DOT__peg_._1251 or 47770__SBML_DOTOSBML_DOT__peg_._1262.
- H2O + GT1b <-> Neu5Ac + GD1b in the cytosol. rxn03467 (EC 3.2.1.18), encoded by 47770__SBML_DOTOSBML_DOT__peg_._1251 or 47770__SBML_DOTOSBML_DOT__peg_._1262.
- Neu5Ac + GM1 <-> H2O + GD1a in the cytosol. rxn06760 (EC 3.2.1.18), encoded by 47770__SBML_DOTOSBML_DOT__peg_._1251 or 47770__SBML_DOTOSBML_DOT__peg_._1262.
- CMP-N-acetylneuraminate + GD1a <-> CMP + H+ + GT1b in the cytosol. rxn03185 (EC 2.4.99.8), encoded by 47770__SBML_DOTOSBML_DOT__peg_._572.
- CMP-N-acetylneuraminate + GM1 <-> CMP + H+ + GD1b in the cytosol. rxn06759 (EC 2.4.99.8), encoded by 47770__SBML_DOTOSBML_DOT__peg_._572.
- ATP + Nucleoside phosphate <-> ADP + NDP in the cytosol. ATP:nucleoside-phosphate phosphotransferase (EC 2.7.4.4), encoded by 47770__SBML_DOTOSBML_DOT__peg_._568.
- CTP + 1,2-ditetradec-7-enoyl-sn-glycerol 3-phosphate <-> PPi + H+ + CDP-1,2-ditetradec-7-enoylglycerol in the cytosol. CDP-diacylglycerol synthetase (n-C14:1) (EC 2.7.7.41), encoded by 47770__SBML_DOTOSBML_DOT__peg_._506.
- Glycerol-3-phosphate + CDP-1,2-ditetradec-7-enoylglycerol <-> CMP + Phosphatidylglycerophosphate ditetradec-7-enoyl in the cytosol. Phosphatidylglycerol synthase (n-C14:1) (EC 2.7.8.5), encoded by 47770__SBML_DOTOSBML_DOT__peg_._1393.
- H2O + Glycerophosphoglycerol <-> H+ + Glycerol-3-phosphate + Glycerol in the cytosol. Glycerophosphodiester phosphodiesterase (Glycerophosphoglycerol) (EC 3.1.4.46), encoded by 47770__SBML_DOTOSBML_DOT__peg_._260 or 47770__SBML_DOTOSBML_DOT__peg_._457 or 47770__SBML_DOTOSBML_DOT__peg_._656.
- Glycerol-3-phosphate + CDP-1,2-diisopentadecanoylglycerol <-> CMP + Diisopentadecanoylphosphatidylglycerophosphate in the cytosol. isopentadecanoyl-CDPdiacylglycerol:sn-glycerol-3-phosphate 3-phosphatidyltransferase (EC 2.7.8.5), encoded by 47770__SBML_DOTOSBML_DOT__peg_._1393.
- Glycerol-3-phosphate + CDP-1,2-dianteisopentadecanoylglycerol <-> CMP + Dianteisopentadecanoylphosphatidylglycerophosphate in the cytosol. anteisopentadecanoyl-CDPdiacylglycerol:sn-glycerol-3-phosphate 3-phosphatidyltransferase (EC 2.7.8.5), encoded by 47770__SBML_DOTOSBML_DOT__peg_._1393.
- Glycerol-3-phosphate + CDP-1,2-dihexadecanoylglycerol <-> CMP + Phosphatidylglycerophosphate dihexadecanoyl in the cytosol. Phosphatidylglycerol synthase (n-C16:0) (EC 2.7.8.5), encoded by 47770__SBML_DOTOSBML_DOT__peg_._1393.
- Glycerol-3-phosphate + CDP-1,2-dioctadec-11-enoylglycerol <-> CMP + Phosphatidylglycerophosphate dioctadec-11-enoyl in the cytosol. Phosphatidylglycerol synthase (n-C18:1) (EC 2.7.8.5), encoded by 47770__SBML_DOTOSBML_DOT__peg_._1393.
- Glycerol-3-phosphate + CDP-1,2-dioctadecanoylglycerol <-> CMP + Phosphatidylglycerophosphate dioctadecanoyl in the cytosol. Phosphatidylglycerol synthase (n-C18:0) (EC 2.7.8.5), encoded by 47770__SBML_DOTOSBML_DOT__peg_._1393.
- Glycerol-3-phosphate + CDP-1,2-dianteisoheptadecanoylglycerol <-> CMP + Dianteisoheptadecanoylphosphatidylglycerophosphate in the cytosol. anteisoheptadecanoyl-CDPdiacylglycerol:sn-glycerol-3-phosphate 3-phosphatidyltransferase (EC 2.7.8.5), encoded by 47770__SBML_DOTOSBML_DOT__peg_._1393.
- H2O + Dianteisoheptadecanoylphosphatidylglycerophosphate -> Phosphate + H+ + Dianteisoheptadecanoylphosphatidylglycerol in the cytosol. anteisoheptadecanoyl-Phosphatidylglycerophosphate phosphohydrolase (EC 3.1.3.27), no gene assigned.
- 2 Dianteisoheptadecanoylphosphatidylglycerol -> Glycerol + Anteisoheptadecanoylcardiolipin (B. subtilis) in the cytosol. anteisoheptadecanoyl-cardiolipin synthase, no gene assigned.
- Glycerol-3-phosphate + CDP-1,2-ditetradecanoylglycerol <-> CMP + Phosphatidylglycerophosphate ditetradecanoyl in the cytosol. Phosphatidylglycerol synthase (n-C14:0) (EC 2.7.8.5), encoded by 47770__SBML_DOTOSBML_DOT__peg_._1393.
- Glycerol-3-phosphate + CDP-1,2-diisoheptadecanoylglycerol <-> CMP + Diisoheptadecanoylphosphatidylglycerophosphate in the cytosol. isoheptadecanoyl-CDPdiacylglycerol:sn-glycerol-3-phosphate 3-phosphatidyltransferase (EC 2.7.8.5), encoded by 47770__SBML_DOTOSBML_DOT__peg_._1393.
- H2O + Diisoheptadecanoylphosphatidylglycerophosphate -> Phosphate + H+ + Diisoheptadecanoylphosphatidylglycerol in the cytosol. isoheptadecanoyl-Phosphatidylglycerophosphate phosphohydrolase (EC 3.1.3.27), no gene assigned.
- 2 Diisoheptadecanoylphosphatidylglycerol -> Glycerol + Isoheptadecanoylcardiolipin (B. subtilis) in the cytosol. isoheptadecanoyl-cardiolipin synthase, no gene assigned.
- Glycerol-3-phosphate + CDP-1,2-diisotetradecanoylglycerol <-> CMP + Diisotetradecanoylphosphatidylglycerophosphate in the cytosol. isotetradecanoyl-CDPdiacylglycerol:sn-glycerol-3-phosphate 3-phosphatidyltransferase (EC 2.7.8.5), encoded by 47770__SBML_DOTOSBML_DOT__peg_._1393.
- Glycerol-3-phosphate + CDP-1,2-didodecanoylglycerol <-> CMP + Phosphatidylglycerophosphate didodecanoyl in the cytosol. Phosphatidylglycerol synthase (n-C12:0) (EC 2.7.8.5), encoded by 47770__SBML_DOTOSBML_DOT__peg_._1393.
- Glycerol-3-phosphate + CDP-1,2-dihexadec-9-enoylglycerol <-> CMP + Phosphatidylglycerophosphate dihexadec-9-enoyl in the cytosol. Phosphatidylglycerol synthase (n-C16:1) (EC 2.7.8.5), encoded by 47770__SBML_DOTOSBML_DOT__peg_._1393.
- 2 H+ + Glycerol-3-phosphate + ocdca -> H2O + 2-octadecanoyl-sn-glycerol 3-phosphate in the cytosol. Lysophospholipase L2 (2-acylglycerophosphotidate, n-C18:0) (EC 3.1.1.5), no gene assigned.
- H+ + ocdca + 2-octadecanoyl-sn-glycerol 3-phosphate -> H2O + 1,2-dioctadecanoyl-sn-glycerol 3-phosphate in the cytosol. Phospholipase A1 (phosphatidate, n-C18:0) (periplasm) (EC 3.1.1.32), no gene assigned.
- CTP + 1,2-dioctadecanoyl-sn-glycerol 3-phosphate <-> PPi + H+ + CDP-1,2-dioctadecanoylglycerol in the cytosol. CDP-diacylglycerol synthetase (n-C18:0) (EC 2.7.7.41), encoded by 47770__SBML_DOTOSBML_DOT__peg_._506.
- ADP + 1,2-dioctadecanoyl-sn-glycerol 3-phosphate -> ATP + 1,2-Diacyl-sn-glycerol dioctadecanoyl in the cytosol. diacylglycerol kinase (n-C18:0) (EC 2.7.1.107), no gene assigned.
- UDP-glucose + 1,2-Diacyl-sn-glycerol dioctadecanoyl -> UDP + Monoglucosyl-1,2 distearoylglycerol in the cytosol. stearoyl-UDP-glucosyltransferase (monoglucosyl), no gene assigned.
- UDP-glucose + Monoglucosyl-1,2 distearoylglycerol -> UDP + Diglucosyl-1,2 distearoylglycerol in the cytosol. stearoyl-UDP-glucosyltransferase (diglucosyl), no gene assigned.
- 24 CDPglycerol + Diglucosyl-1,2 distearoylglycerol <-> 24 CMP + 24 H+ + Stearoyllipoteichoic acid (n=24), linked, unsubstituted in the cytosol. stearoyl-lipoteichoic acid synthesis (n=24), linked, unsubstituted (EC 2.7.8.12), encoded by 47770__SBML_DOTOSBML_DOT__peg_._674.
- 24 UDP-glucose + Stearoyllipoteichoic acid (n=24), linked, unsubstituted <-> 24 UDP + Stearoyllipoteichoic acid (n=24), linked, glucose substituted in the cytosol. stearoyl-lipoteichoic acid synthesis (n=24), linked, glucose substituted (EC 2.4.1.52), encoded by 47770__SBML_DOTOSBML_DOT__peg_._670.
- 24 ATP + 24 D-Alanine + Stearoyllipoteichoic acid (n=24), linked, unsubstituted -> 24 PPi + 24 AMP + 48 H+ + Stearoyllipoteichoic acid (n=24), linked, D-alanine substituted in the cytosol. stearoyl-lipoteichoic acid synthesis (n=24), unlinked, D-alanine substituted, encoded by 47770__SBML_DOTOSBML_DOT__peg_._14.
- 24 UDP-N-acetylglucosamine + Stearoyllipoteichoic acid (n=24), linked, unsubstituted -> 24 UDP + Stearoyllipoteichoic acid (n=24), linked, N-acetyl-D-glucosamine in the cytosol. stearoyl-lipoteichoic acid synthesis (n=24), linked, N-acetylglucosamine substituted (EC 2.7.8.-), no gene assigned.
- Glycerol-3-phosphate + fa12coa -> CoA + 1-anteisoheptadecanoyl-sn-glycerol 3-phosphate in the cytosol. anteisoheptadecanoyl-glycerol-3-phosphate O-acyltransferase (EC 2.3.1.15), no gene assigned.
- fa12coa + 1-anteisoheptadecanoyl-sn-glycerol 3-phosphate -> CoA + H+ + 1,2-dianteisoheptadecanoyl-sn-glycerol 3-phosphate in the cytosol. anteisoheptadecanoyl-1-acylglycerol-3-phosphate O-acyltransferase (EC 2.3.1.51), no gene assigned.
- CTP + 1,2-dianteisoheptadecanoyl-sn-glycerol 3-phosphate <-> PPi + H+ + CDP-1,2-dianteisoheptadecanoylglycerol in the cytosol. anteisoheptadecanoyl-phosphatidate cytidylyltransferase (EC 2.7.7.41), encoded by 47770__SBML_DOTOSBML_DOT__peg_._506.
- L-Serine + CDP-1,2-dianteisoheptadecanoylglycerol -> CMP + 2 H+ + Dianteisoheptadecanoylphosphatidylserine in the cytosol. anteisoheptadecanoyl-CDPdiacylglycerol-serine O-phosphatidyltransferase (EC 2.7.8.8), no gene assigned.
- 2 H+ + Dianteisoheptadecanoylphosphatidylserine -> CO2 + Dianteisoheptadecanoylphosphatidylethanolamine in the cytosol. anteisoheptadecanoyl-phosphatidylserine decarboxylase (EC 4.1.1.65), no gene assigned.
- ADP + 1,2-dianteisoheptadecanoyl-sn-glycerol 3-phosphate -> ATP + 1,2-Dianteisoheptadecanoyl-sn-glycerol in the cytosol. anteisoheptadecanoyl-Diacylglycerol kinase (EC 2.7.1.107), no gene assigned.
- UDP-glucose + 1,2-Dianteisoheptadecanoyl-sn-glycerol -> UDP + Monoglucosyl-1,2 dianteisoheptadecanoylglycerol in the cytosol. anteisoheptadecanoyl-UDP-glucosyltransferase (monoglucosyl), no gene assigned.
- UDP-glucose + Monoglucosyl-1,2 dianteisoheptadecanoylglycerol -> UDP + Diglucosyl-1,2 dianteisoheptadecanoylglycerol in the cytosol. anteisoheptadecanoyl-UDP-glucosyltransferase (diglucosyl), no gene assigned.
- 24 CDPglycerol + Diglucosyl-1,2 dianteisoheptadecanoylglycerol <-> 24 CMP + 24 H+ + Anteisoheptadecanoyllipoteichoic acid (n=24), linked, unsubstituted in the cytosol. anteisoheptadecanoyl-lipoteichoic acid synthesis (n=24), linked, unsubstituted (EC 2.7.8.12), encoded by 47770__SBML_DOTOSBML_DOT__peg_._674.
- 24 UDP-glucose + Anteisoheptadecanoyllipoteichoic acid (n=24), linked, unsubstituted <-> 24 UDP + Anteisoheptadecanoyllipoteichoic acid (n=24), linked, glucose substituted in the cytosol. anteisoheptadecanoyl-lipoteichoic acid synthesis (n=24), linked, glucose substituted (EC 2.4.1.52), encoded by 47770__SBML_DOTOSBML_DOT__peg_._670.
- 24 ATP + 24 D-Alanine + Anteisoheptadecanoyllipoteichoic acid (n=24), linked, unsubstituted -> 24 PPi + 24 AMP + 48 H+ + Anteisoheptadecanoyllipoteichoic acid (n=24), linked, D-alanine substituted in the cytosol. anteisoheptadecanoyl-lipoteichoic acid synthesis (n=24), unlinked, D-alanine substituted, encoded by 47770__SBML_DOTOSBML_DOT__peg_._14.
- 24 UDP-N-acetylglucosamine + Anteisoheptadecanoyllipoteichoic acid (n=24), linked, unsubstituted -> 24 UDP + Anteisoheptadecanoyllipoteichoic acid (n=24), linked, N-acetyl-D-glucosamine in the cytosol. anteisoheptadecanoyl-lipoteichoic acid synthesis (n=24), linked, N-acetylglucosamine substituted (EC 2.7.8.-), no gene assigned.
- Glycerol-3-phosphate + fa11coa -> CoA + 1-isoheptadecanoyl-sn-glycerol 3-phosphate in the cytosol. isoheptadecanoyl-glycerol-3-phosphate O-acyltransferase (EC 2.3.1.15), no gene assigned.
- fa11coa + 1-isoheptadecanoyl-sn-glycerol 3-phosphate -> CoA + H+ + 1,2-diisoheptadecanoyl-sn-glycerol 3-phosphate in the cytosol. isoheptadecanoyl-1-acylglycerol-3-phosphate O-acyltransferase (EC 2.3.1.51), no gene assigned.
- CTP + 1,2-diisoheptadecanoyl-sn-glycerol 3-phosphate <-> PPi + H+ + CDP-1,2-diisoheptadecanoylglycerol in the cytosol. isoheptadecanoyl-phosphatidate cytidylyltransferase (EC 2.7.7.41), encoded by 47770__SBML_DOTOSBML_DOT__peg_._506.
- L-Serine + CDP-1,2-diisoheptadecanoylglycerol -> CMP + 2 H+ + Diisoheptadecanoylphosphatidylserine in the cytosol. isoheptadecanoyl-CDPdiacylglycerol-serine O-phosphatidyltransferase (EC 2.7.8.8), no gene assigned.
- 2 H+ + Diisoheptadecanoylphosphatidylserine -> CO2 + Diisoheptadecanoylphosphatidylethanolamine in the cytosol. isoheptadecanoyl-phosphatidylserine decarboxylase (EC 4.1.1.65), no gene assigned.
- ADP + 1,2-diisoheptadecanoyl-sn-glycerol 3-phosphate -> ATP + 1,2-Diisoheptadecanoyl-sn-glycerol in the cytosol. isoheptadecanoyl-Diacylglycerol kinase (EC 2.7.1.107), no gene assigned.
- UDP-glucose + 1,2-Diisoheptadecanoyl-sn-glycerol -> UDP + Monoglucosyl-1,2 diisoheptadecanoylglycerol in the cytosol. isoheptadecanoyl-UDP-glucosyltransferase (monoglucosyl), no gene assigned.
- UDP-glucose + Monoglucosyl-1,2 diisoheptadecanoylglycerol -> UDP + Diglucosyl-1,2 diisoheptadecanoylglycerol in the cytosol. isoheptadecanoyl-UDP-glucosyltransferase (diglucosyl), no gene assigned.
- 24 CDPglycerol + Diglucosyl-1,2 diisoheptadecanoylglycerol <-> 24 CMP + 24 H+ + Isoheptadecanoyllipoteichoic acid (n=24), linked, unsubstituted in the cytosol. isoheptadecanoyl-lipoteichoic acid synthesis (n=24), linked, unsubstituted (EC 2.7.8.12), encoded by 47770__SBML_DOTOSBML_DOT__peg_._674.
- 24 UDP-glucose + Isoheptadecanoyllipoteichoic acid (n=24), linked, unsubstituted <-> 24 UDP + Isoheptadecanoyllipoteichoic acid (n=24), linked, glucose substituted in the cytosol. isoheptadecanoyl-lipoteichoic acid synthesis (n=24), linked, glucose substituted (EC 2.4.1.52), encoded by 47770__SBML_DOTOSBML_DOT__peg_._670.
- 24 ATP + 24 D-Alanine + Isoheptadecanoyllipoteichoic acid (n=24), linked, unsubstituted -> 24 PPi + 24 AMP + 48 H+ + Isoheptadecanoyllipoteichoic acid (n=24), linked, D-alanine substituted in the cytosol. isoheptadecanoyl-lipoteichoic acid synthesis (n=24), unlinked, D-alanine substituted, encoded by 47770__SBML_DOTOSBML_DOT__peg_._14.
- 24 UDP-N-acetylglucosamine + Isoheptadecanoyllipoteichoic acid (n=24), linked, unsubstituted -> 24 UDP + Isoheptadecanoyllipoteichoic acid (n=24), linked, N-acetyl-D-glucosamine in the cytosol. isoheptadecanoyl-lipoteichoic acid synthesis (n=24), linked, N-acetylglucosamine substituted (EC 2.7.8.-), no gene assigned.
- NADH + H+ + Menaquinone 8 -> NAD + Menaquinol 8 in the cytosol. NADH dehydrogenase (menaquinone-8 & 0 protons) (EC 1.6.5.3), encoded by 47770__SBML_DOTOSBML_DOT__peg_._1828.
- NADH + H+ + 2-Demethylmenaquinone 8 <-> NAD + 2-Demethylmenaquinol 8 in the cytosol. quinone reductase (EC 1.6.5.2, 1.6.5.3), encoded by 47770__SBML_DOTOSBML_DOT__peg_._1828.
- NAD + (R)-Mandelate <-> NADH + H+ + Benzoylformate in the cytosol. rxn02687 (EC 1.1.1.379, 1.2.1.-), encoded by 47770__SBML_DOTOSBML_DOT__peg_._1202.
- ATP + Volemulose <-> ADP + Sedoheptulose 1-phosphate in the cytosol. ATP:sedoheptulose 1-phosphotransferase (EC 2.7.1.3), encoded by 47770__SBML_DOTOSBML_DOT__peg_._290.
- NADH + 2 H+ + Riboflavin <-> NAD + Reduced riboflavin in the cytosol. reduced-riboflavin:NAD+ oxidoreductase (EC 1.5.1.30, 1.5.1.41), encoded by 47770__SBML_DOTOSBML_DOT__peg_._575.
- NAD + TTP <-> NADP + H+ + dTDP in the cytosol. NAD kinase (dTTP) (EC 2.7.1.23), encoded by 47770__SBML_DOTOSBML_DOT__peg_._1103.
- H2O + gly-pro-L -> Glycine + L-Proline in the cytosol. methionyl aminopeptidase, encoded by 47770__SBML_DOTOSBML_DOT__peg_._1177 or 47770__SBML_DOTOSBML_DOT__peg_._579.
- CTP + 1,2-diisotetradecanoyl-sn-glycerol 3-phosphate <-> PPi + H+ + CDP-1,2-diisotetradecanoylglycerol in the cytosol. isotetradecanoyl-phosphatidate cytidylyltransferase (EC 2.7.7.41), encoded by 47770__SBML_DOTOSBML_DOT__peg_._506.
- L-Lactate + Ubiquinone-8 -> Pyruvate + Ubiquinol-8 in the cytosol. lactate oxidation (EC 1.1.2.3), encoded by 47770__SBML_DOTOSBML_DOT__peg_._1155 or 47770__SBML_DOTOSBML_DOT__peg_._1562 or 47770__SBML_DOTOSBML_DOT__peg_._1908.
- H2O + H+ + Biuret <-> CO2 + NH3 + Urea in the cytosol. Biuret amidohydrolase (EC 3.5.1.84), encoded by 47770__SBML_DOTOSBML_DOT__peg_._1451 or 47770__SBML_DOTOSBML_DOT__peg_._1771.